Cyanoamino acid metabolism - Pseudomonas syringae pv. tagetis
KEGG pathway psyi00460
Organism: Pseudomonas syringae pv. tagetis (Prokaryotes > Bacteria > other Gammaproteobacteria > Pseudomonas)
Projected from a reference pathway through KEGG orthologs, so not all of it need apply to this organism.
Class: Metabolism > Metabolism of other amino acids

## Reactions
* Formamide => Ammonia. Formamide + H2O <=> Formate + Ammonia (R00524, EC 3.5.1.49). Catalysed by formamidase: MME58_05815.
* alpha-Aminopropiononitrile => Alanine. alpha-Aminopropiononitrile + 2 H2O <=> Alanine + Ammonia (R03542, EC 3.5.5.1). Catalysed by nitrilase: MME58_26440.
* gamma-Amino-gamma-cyanobutanoate => Glutamate. gamma-Amino-gamma-cyanobutanoate + 2 H2O <=> Glutamate + Ammonia (R01887, EC 3.5.5.1). Catalysed by nitrilase: MME58_26440.
* L-Asparagine => L-Aspartate. L-Asparagine + H2O <=> L-Aspartate + Ammonia (R00485, EC 3.5.1.1). Catalysed by L-asparaginase: MME58_25855.
* 3-Cyano-L-alanine => gamma-Glutamyl-beta-cyanoalanine. 3-Cyano-L-alanine + L-Glutamate <=> gamma-Glutamyl-beta-cyanoalanine + H2O (R03970, EC 2.3.2.2). Catalysed by gamma-glutamyltranspeptidase / glutathione hydrolase: ggt (MME58_03130), MME58_13975.
* 3-Aminopropiononitrile => gamma-Glutamyl-beta-aminopropiononitrile. 3-Aminopropiononitrile + L-Glutamate <=> gamma-Glutamyl-beta-aminopropiononitrile + H2O (R03971, EC 2.3.2.2). Catalysed by gamma-glutamyltranspeptidase / glutathione hydrolase: ggt, MME58_13975.
* Dhurrin => (S)-4-Hydroxymandelonitrile. Dhurrin + H2O <=> (S)-4-Hydroxymandelonitrile + beta-D-Glucose (R10035, EC 3.2.1.21). Catalysed by beta-glucosidase: MME58_09055, MME58_15460, MME58_16145, bglX (MME58_20445).
* Glycine <=> L-Serine. 5,10-Methylenetetrahydrofolate + Glycine + H2O <=> Tetrahydrofolate + L-Serine (R00945, EC 2.1.2.1). Catalysed by glycine hydroxymethyltransferase: MME58_21965, MME58_24100.
* Prunasin => Mandelonitrile. Prunasin + H2O <=> Mandelonitrile + D-Glucose (R02558, EC 3.2.1.21). Catalysed by beta-glucosidase: MME58_09055, MME58_15460, MME58_16145, bglX.
* Amygdalin => Prunasin. Prunasin + D-Glucose <=> Amygdalin + H2O (R02985, EC 3.2.1.21). Catalysed by beta-glucosidase: MME58_09055, MME58_15460, MME58_16145, bglX.
* Lotaustralin => (2R)-2-Hydroxy-2-methylbutanenitrile. Lotaustralin + H2O <=> (2R)-2-Hydroxy-2-methylbutanenitrile + beta-D-Glucose (R10039, EC 3.2.1.21). Catalysed by beta-glucosidase: MME58_09055, MME58_15460, MME58_16145, bglX.
* Linamarin => Acetone cyanohydrin. Linamarin + H2O <=> Acetone cyanohydrin + beta-D-Glucose (R10040, EC 3.2.1.21). Catalysed by beta-glucosidase: MME58_09055, MME58_15460, MME58_16145, bglX.
